One subsystem of agita_genomic (mishakula-group/Dechloromonas_agitata_GSM), a genome-scale metabolic model of an organism or community that the file does not name: 12 reactions and 11 genes.

- NAD-c0 + L-Malate-c0 ⇌ H+-c0 + NADH-c0 + Oxaloacetate-c0 in the cytosol. (S)-malate:NAD+ oxidoreductase (EC 1.1.1.37), encoded by NZ_KI912532_1_2234819_2233836.
- NAD-c0 + L-Lactate-c0 ⇌ H+-c0 + Pyruvate-c0 + NADH-c0 in the cytosol. (S)-Lactate:NAD+ oxidoreductase (EC 1.1.1.27), encoded by NZ_KI912532_1_242285_241002 or NZ_KI912532_1_2825652_2827037.
- NAD-c0 + 3-Mercaptolactate ⇌ H+-c0 + NADH-c0 + Mercaptopyruvate-c0 in the cytosol. 3-Mercaptolactate:NAD+ oxidoreductase (EC 1.1.1.27), encoded by NZ_KI912532_1_242285_241002 or NZ_KI912532_1_2825652_2827037.
- H+-c0 + L-methylmalonyl-CoA-c0 → CO2-c0 + Propionyl-CoA-c0 in the cytosol. methylmalonyl-CoA carboxy-lyase (EC 4.1.1.9), encoded by NZ_KI912532_1_1106074_1107603 or NZ_KI912532_1_2701574_2702806 or NZ_KI912532_1_789041_790645.
- L-methylmalonyl-CoA-c0 ⇌ Succinyl-CoA-c0 in the cytosol. (R)-Methylmalonyl-CoA CoA-carbonylmutase (EC 5.4.99.2), encoded by NZ_KI912532_1_1102916_1105012.
- L-Malate-c0 ⇌ H2O-c0 + Fumarate-c0 in the cytosol. (S)-malate hydro-lyase (fumarate-forming) (EC 4.2.1.2), no gene assigned.
- Fumarate-c0 + Menaquinol 8-c0 → Succinate-c0 + Menaquinone 8-c0 in the cytosol. fumarate reductase (EC 1.3.5.1), encoded by NZ_KI912532_1_2236645_2238426 or NZ_KI912532_1_2238457_2239143 or NZ_KI912532_1_3283462_3284115 or NZ_KI912532_1_3284198_3286096.
- Fumarate-c0 [cytosol] + mql7 [extracellular] ⇌ Succinate-c0 [cytosol] + Menaquinone 7-e0 [extracellular]. succinate dehydrogenase (menaquinol 7:0 proton) (EC 1.3.5.1), encoded by NZ_KI912532_1_2236645_2238426 or NZ_KI912532_1_2238457_2239143 or NZ_KI912532_1_3283462_3284115 or NZ_KI912532_1_3284198_3286096.
- Fumarate-c0 + 2-Demethylmenaquinol 8-c0 → Succinate-c0 + 2-Demethylmenaquinone 8-c0 in the cytosol. fumarate reductase (EC 1.3.5.1), encoded by NZ_KI912532_1_2236645_2238426 or NZ_KI912532_1_2238457_2239143 or NZ_KI912532_1_3283462_3284115 or NZ_KI912532_1_3284198_3286096.
- Fumarate-c0 + Menaquinol6-c0 → Succinate-c0 + Menaquinone6-c0 in the cytosol. fumarate reductase (EC 1.3.5.1, 1.3.5.4), encoded by NZ_KI912532_1_2238457_2239143 or NZ_KI912532_1_3283462_3284115.
- Fumarate-c0 [cytosol] + methymenaquinol 7 [extracellular] → Succinate-c0 [cytosol] + methylmenaquinone 7 [extracellular]. succinate dehydrogenase (methylmenaquinol 7: 0proton) (EC 1.3.5.1), encoded by NZ_KI912532_1_2236645_2238426 or NZ_KI912532_1_2238457_2239143 or NZ_KI912532_1_3283462_3284115 or NZ_KI912532_1_3284198_3286096.
- L-methylmalonyl-CoA-c0 ⇌ D-methylmalonyl-CoA-c0 in the cytosol. Methylmalonyl-CoA epimerase (EC 5.1.99.1), no gene assigned.

Genes: NZ_KI912532_1_2234819_2233836, NZ_KI912532_1_242285_241002, NZ_KI912532_1_2825652_2827037, NZ_KI912532_1_1102916_1105012, NZ_KI912532_1_2236645_2238426, NZ_KI912532_1_2238457_2239143, NZ_KI912532_1_3283462_3284115, NZ_KI912532_1_3284198_3286096, NZ_KI912532_1_1106074_1107603, NZ_KI912532_1_2701574_2702806, NZ_KI912532_1_789041_790645

Subsystem: PWY-8086-GS